KBase model GCF_001583415.1: Peptidoglycan biosynthesis
Organism: Mycolicibacterium phlei
7 reactions and 9 genes.
The model file names no subsystems; reactions are grouped by the subsystem or pathway that their identifiers have in BiGG, VMH, KEGG or MetaCyc, so a group may be only a fragment of its pathway.

1. Undecaprenyl-diphosphate phosphohydrolase (rxn03901_c0), EC 3.6.1.27
   H2O + Bactoprenyl diphosphate -> Phosphate + 2 H+ + Undecaprenylphosphate  (cytosol)
   Genes: MPHLCCUG_RS15965

2. UDPMurAc(oyl-L-Ala-D-gamma-Glu-L-Lys-D-Ala-D-Ala):undecaprenyl-phosphate phospho-N-acetylmuramoyl-pentapeptide-transferase (rxn03903_c0), EC 2.7.8.13
   Undecaprenylphosphate + UDPMurAc(oyl-L-Ala-D-gamma-Glu-L-Lys-D-Ala-D-Ala) <-> UMP + MurAc(oyl-L-Ala-D-gamma-Glu-L-Lys-D-Ala-D-Ala)-diphospho- undecaprenol  (cytosol)
   Genes: MPHLCCUG_RS16145

3. UDP-N-acetylmuramoyl-L-alanyl-gamma-D-glutamyl-meso-2,6-diaminopimeloyl-D-alanyl-D-alanine:undecaprenyl-phosphate phospho-N-acetylmuramoyl-pentapeptide-transferase (rxn03904_c0), EC 2.7.8.13
   Undecaprenylphosphate + UDP-N-acetylmuramoyl-L-alanyl-D-glutamyl-6-carboxy-L-lysyl-D-alanyl- D-alanine <-> UMP + Undecaprenyl-diphospho-N-acetylmuramoyl-L-alanyl-D-glutamyl-meso-2-6-diaminopimeloyl-D-alanyl-D-alanine  (cytosol)
   Genes: MPHLCCUG_RS16145

4. UDP-N-acetyl-D-glucosamine:undecaprenyl-diphospho-N-acetylmuramoyl-L-alanyl-gamma-D-glutamyl-meso-2,6-diaminopimeloyl-D-alanyl-D-alanine 4-beta-N-acetylglucosaminlytransferase (rxn03408_c0), EC 2.4.1.227
   UDP-N-acetylglucosamine + Undecaprenyl-diphospho-N-acetylmuramoyl-L-alanyl-D-glutamyl-meso-2-6-diaminopimeloyl-D-alanyl-D-alanine <-> UDP + Undecaprenyl-diphospho-N-acetylmuramoyl--N-acetylglucosamine-L-ala-D-glu-meso-2-6-diaminopimeloyl-D-ala-D-ala  (cytosol)
   Genes: MPHLCCUG_RS16130

5. Undecaprenyl-diphospho-N-acetylmuramoyl-(N-acetylglucosamine)- (rxn03409_c0), EC 6.3.1.2
   ATP + NH3 + Undecaprenyl-diphospho-N-acetylmuramoyl--N-acetylglucosamine-L-ala-D-glu-meso-2-6-diaminopimeloyl-D-ala-D-ala -> ADP + Phosphate + H+ + Undecaprenyl-diphospho-N-acetylmuramoyl-(N-acetylglucosamine)-L-alanyl-D-glutaminyl-meso-2,6-diaminopimeloyl-D-alanyl-D-alanine  (cytosol)
   Genes: MPHLCCUG_RS25030 and MPHLCCUG_RS05380 and MPHLCCUG_RS16465 and MPHLCCUG_RS16435 and MPHLCCUG_RS11890 and MPHLCCUG_RS01665

6. UDP-N-acetyl-D-glucosamine:N-acetyl-alpha-D-muramyl(oyl-L-Ala-gamma-D-Glu-L-Lys-D-Ala-D-Ala)-diphosphoundecaprenol 4-beta-N-acetylglucosaminlytransferase (rxn03933_c0), EC 2.4.1.227
   UDP-N-acetylglucosamine + MurAc(oyl-L-Ala-D-gamma-Glu-L-Lys-D-Ala-D-Ala)-diphospho- undecaprenol <-> UDP + Undecaprenyl-diphospho-N-acetylmuramoyl-(N-acetylglucosamine)-L-alanyl-gamma-D-glutamyl-L-lysyl-D-alanyl-D-alanine  (cytosol)
   Genes: MPHLCCUG_RS16130

7. Undecaprenyl-diphospho-N-acetylmuramoyl-(N-acetylglucosamine)-L-alanyl-gamma-D-glutamyl-L-lysyl-D-alanyl-D-alanine:ammonia ligase (ADP-forming) (rxn03407_c0), EC 6.3.5.-
   ATP + NH3 + Undecaprenyl-diphospho-N-acetylmuramoyl-(N-acetylglucosamine)-L-alanyl-gamma-D-glutamyl-L-lysyl-D-alanyl-D-alanine -> ADP + Phosphate + H+ + Undecaprenyl-diphospho-N-acetylmuramoyl-(N-acetylglucosamine)-L-alanyl-D-isoglutaminyl-L-lysyl-D-alanyl-D-alanine  (cytosol)
   Genes: MPHLCCUG_RS25030 and MPHLCCUG_RS05380 and MPHLCCUG_RS16465 and MPHLCCUG_RS16435 and MPHLCCUG_RS11890 and MPHLCCUG_RS01665

Genes: MPHLCCUG_RS16130, MPHLCCUG_RS16145, MPHLCCUG_RS25030, MPHLCCUG_RS05380, MPHLCCUG_RS16465, MPHLCCUG_RS16435, MPHLCCUG_RS11890, MPHLCCUG_RS01665, MPHLCCUG_RS15965